One subsystem of E_coli_CFT073 (behzadk/ParaGEM), a genome-scale metabolic model of an organism or community that the file does not name: 74 reactions and 87 genes.
The model file names no subsystems; reactions are grouped by the subsystem or pathway that their identifiers have in BiGG, VMH, KEGG or MetaCyc, so a group may be only a fragment of its pathway.

1. Arsenate reductase, EC 1.20.4.1
   Arsenate + 2 Reduced glutathione → Arsenite + Oxidized glutathione + H2O  (cytosol)
   Genes: AAN81462_1 or (AAN79804_1 and AAN82737_1)

2. Calcium (Ca+2) transport out via proton antiport (periplasm)
   Calcium [cytosol] + H+ [periplasm] → H+ [cytosol] + Calcium [periplasm]
   Genes: AAN80143_1

3. Calcium / sodium antiporter (1:1)
   Calcium [cytosol] + Sodium [periplasm] ⇌ Sodium [cytosol] + Calcium [periplasm]
   Genes: AAN82396_1

4. Chloride transport out via proton antiport (2:1) (periplasm)
   H+ [cytosol] + 2 Chloride [periplasm] → 2 Chloride [cytosol] + H+ [periplasm]
   Genes: AAN78684_1 or AAN80443_1 or AAN81378_1

5. Cuprous Oxidase (Cu+1), EC 1.16.3
   4 Cu+ + 4 H+ + O2 → 4 Cu2+ + 2 H2O  (periplasm)
   Genes: AAN78646_1 or AAN82201_1

6. Copper transport in via permease (no H+)
   Cu2+ [periplasm] → Cu2+ [cytosol]
   Genes: AAN82233_1

7. Copper (Cu+2) ABC transporter (periplasm), EC 3.6.3.4
   ATP [cytosol] + Cu2+ [cytosol] + H2O [cytosol] → ADP [cytosol] + H+ [cytosol] + Phosphate [cytosol] + Cu2+ [periplasm]
   Genes: AAN82698_1

8. Cyanide sulfurtransferase (periplasmic), EC 2.8.1.1
   Hydrogen cyanide + Thiosulfate → H+ + Sulfite + Thiocyanate  (periplasm)
   Genes: AAN80245_1 or AAN80617_1

9. Enterochelin Esterase, EC 3.1.1
   Enterochelin + 3 H2O → 3 2,3-dihydroxybenzoylserine + 3 H+  (cytosol)
   Genes: AAN79146_1 or AAN79709_1

10. Glycosyl transferase
   Enterochelin + UDPglucose → H+ + UDP + Enterobactin monoglycosylated  (cytosol)
   Genes: AAN79728_1

11. Glycosyl transferase
   UDPglucose + Enterobactin monoglycosylated → H+ + UDP + Salmochelin-S4  (cytosol)
   Genes: AAN79728_1

12. FMNH2-dependent monooxygenase, EC 1.14.14.5
   Reduced FMN + Isethionic acid + O2 → FMN + Glycolaldehyde + H+ + H2O + Sulfite  (cytosol)
   Genes: AAN79546_1

13. FMNH2-dependent monooxygenase (methanesulfonate), EC 1.14.14.5
   Reduced FMN + Methanesulfonate + O2 → Formaldehyde + FMN + H+ + H2O + Sulfite  (cytosol)
   Genes: AAN79546_1

14. FMNH2-dependent monooxygenase (ethanesulfonate)
   Ethanesulfonate + Reduced FMN + O2 → Acetaldehyde + FMN + H+ + H2O + Sulfite  (cytosol)
   Genes: AAN79546_1

15. FMNH2-dependent monooxygenase (butanesulfonate), EC 1.14.14.5
   Butanesulfonate + Reduced FMN + O2 → Butanal + FMN + H+ + H2O + Sulfite  (cytosol)
   Genes: AAN79546_1

16. FMNH2-dependent monooxygenase (sulfoacetate)
   Reduced FMN + O2 + Sulfoacetate → FMN + Glyoxylate + H+ + H2O + Sulfite  (cytosol)
   Genes: AAN79546_1

17. Ferric 2,3-dihydroxybenzoylserine transport via ABC system (periplasm)
   ATP [cytosol] + H2O [cytosol] + Ferric 2,3-dihydroxybenzoylserine [periplasm] → ADP [cytosol] + Ferric 2,3-dihydroxybenzoylserine [cytosol] + H+ [cytosol] + Phosphate [cytosol]
   Genes: AAN79150_1 and AAN79151_1 and AAN79152_1 and AAN79154_1

18. Release of Fe(III) from ferric 2,3-dihydroxybenzoylserine
   Ferric 2,3-dihydroxybenzoylserine → 2,3-dihydroxybenzoylserine + Fe3+  (cytosol)

19. Fe-enterobactin transport via ABC system (periplasm), EC 3.6.3.34
   ATP [cytosol] + H2O [cytosol] + Fe-enterobactin [periplasm] → ADP [cytosol] + Fe-enterobactin [cytosol] + H+ [cytosol] + Phosphate [cytosol]
   Genes: AAN79150_1 and AAN79151_1 and AAN79152_1 and AAN79154_1

20. Enterochelin Esterase (Fe containing)
   Fe-enterobactin + 3 H2O → 3 2,3-dihydroxybenzoylserine + Fe3+ + 3 H+  (cytosol)
   Genes: AAN79146_1 or AAN79709_1

21. Enterochelin transport (secretion periplasm)
   Enterochelin [periplasm] + H+ [periplasm] → H+ [cytosol] + Enterochelin [extracellular space]
   Genes: AAN82225_1 or AAN83085_1

22. Ferroxamine transport via ABC system (periplasm)
   ATP [cytosol] + H2O [cytosol] + Ferroxamine [periplasm] → ADP [cytosol] + Ferroxamine [cytosol] + H+ [cytosol] + Phosphate [cytosol]
   Genes: (AAN78680_1 and AAN78681_1 and AAN78682_1) or (AAN78681_1 and AAN78682_1 and AAN82754_1)

23. Ferroxamine reductase
   Flavin adenine dinucleotide reduced + 2 Ferroxamine → Flavin adenine dinucleotide oxidized + 2 Fe2+ + 2 Ferroxamine minus Fe(3) + 2 H+  (cytosol)
   Genes: AAN83866_1

24. Iron (Fe+2) transport out via proton antiport (periplasm)
   Fe2+ [cytosol] + H+ [periplasm] → H+ [cytosol] + Fe2+ [periplasm]
   Genes: AAN83294_1

25. Iron (II) transport via ABC system (periplasm)
   ATP [cytosol] + H2O [cytosol] + Fe2+ [periplasm] → ADP [cytosol] + Fe2+ [cytosol] + H+ [cytosol] + Phosphate [cytosol]
   Genes: AAN79060_1 or AAN82624_1 or AAN83679_1

26. Iron (II) transport in via proton symport (periplasm)
   Fe2+ [periplasm] + H+ [periplasm] → Fe2+ [cytosol] + H+ [cytosol]
   Genes: AAN81381_1

27. Iron (+2) transport in via permease (no H+)
   Fe2+ [periplasm] → Fe2+ [cytosol]
   Genes: AAN82233_1

28. Ferroxidase, EC 1.16.3.1
   4 Fe2+ + 4 H+ + O2 → 4 Fe3+ + 2 H2O  (periplasm)
   Genes: AAN78646_1 or AAN82201_1

29. Ferroxamine (minus Fe3) secretion (to periplasm)
   Ferroxamine minus Fe(3) [cytosol] + H+ [periplasm] → H+ [cytosol] + Ferroxamine minus Fe(3) [periplasm]

30. Ferroxamine (minus Fe3) secretion (to extracellular)
   Ferroxamine minus Fe(3) [periplasm] + H+ [periplasm] → H+ [cytosol] + Ferroxamine minus Fe(3) [extracellular space]

31. Ferroxamine reductase
   2 Ferroxamine + Reduced FMN → 2 Fe2+ + 2 Ferroxamine minus Fe(3) + FMN + 2 H+  (cytosol)
   Genes: AAN83866_1

32. Ferroxamine reductase
   2 Ferroxamine + Reduced riboflavin → 2 Fe2+ + 2 Ferroxamine minus Fe(3) + 2 H+ + Riboflavin  (cytosol)
   Genes: AAN83866_1

33. Mercury (Hg+2) ABC transporter (periplasm)
   ATP [cytosol] + H2O [cytosol] + Hg2+ [cytosol] → ADP [cytosol] + H+ [cytosol] + Phosphate [cytosol] + Hg2+ [periplasm]
   Genes: AAN82698_1

34. Mercury (Hg+2) transport out via proton antiport (periplasm)
   Hg2+ [cytosol] + H+ [periplasm] → H+ [cytosol] + Hg2+ [periplasm]
   Genes: AAN83294_1

35. Magnesium (+2) transport in via diffusion
   Magnesium [periplasm] → Magnesium [cytosol]
   Genes: AAN83170_1

36. Magnesium (Mg+2) ABC transporter (ubtake, periplasm), EC 3.6.3.2
   ATP [cytosol] + H2O [cytosol] + Magnesium [periplasm] → ADP [cytosol] + H+ [cytosol] + Magnesium [cytosol] + Phosphate [cytosol]
   Genes: AAN82755_1 or AAN83762_1

37. Molybdate transport via ABC system (periplasm), EC 3.6.3.29
   ATP [cytosol] + H2O [cytosol] + Molybdate [periplasm] → ADP [cytosol] + H+ [cytosol] + Molybdate [cytosol] + Phosphate [cytosol]
   Genes: (AAN79313_1 and AAN79314_1 and AAN79315_1) or (AAN81406_1 and AAN81407_1 and AAN81408_1 and AAN81409_1) or (AAN81406_1 and AAN81407_1 and AAN81408_1 and AAN83297_1)

38. Nitrious oxide transport (diffusion)
   Nitrous oxide [periplasm] ⇌ Nitrous oxide [cytosol]
   Genes: none (spontaneous)

39. Sodium proton antiporter (H:NA is 1.5) (periplasm)
   2 Sodium [cytosol] + 3 H+ [periplasm] → 3 H+ [cytosol] + 2 Sodium [periplasm]
   Genes: AAN80099_1

40. Sodium proton antiporter (H:NA is 2) (periplasm)
   Sodium [cytosol] + 2 H+ [periplasm] → 2 H+ [cytosol] + Sodium [periplasm]
   Genes: AAN78524_1

41. Sodium transport out via proton antiport (cytoplasm to periplasm)
   Sodium [cytosol] + H+ [periplasm] → H+ [cytosol] + Sodium [periplasm]
   Genes: AAN79400_1 or AAN80105_1 or AAN80143_1 or AAN80514_1 or AAN81173_1

42. Ammonia reversible transport (periplasm)
   Ammonium [periplasm] ⇌ Ammonium [cytosol]
   Genes: AAN79048_1 (can also be spontaneous)

43. NO transport (diffusion)
   Nitric oxide [periplasm] ⇌ Nitric oxide [cytosol]
   Genes: none (spontaneous)

44. O2 transport via diffusion (periplasm)
   O2 [periplasm] ⇌ O2 [cytosol]
   Genes: none (spontaneous)

45. Phosphate reversible transport via symport (periplasm)
   H+ [periplasm] + Phosphate [periplasm] ⇌ H+ [cytosol] + Phosphate [cytosol]
   Genes: AAN82168_1 or AAN82727_1

46. Phosphate transport via ABC system (uptake, periplasm), EC 3.6.3.27
   ATP [cytosol] + H2O [cytosol] + Phosphate [periplasm] → ADP [cytosol] + H+ [cytosol] + 2 Phosphate [cytosol]
   Genes: AAN83081_1 and AAN83083_1 and AAN83084_1 and AAN83085_1

47. Salmochelin S4 Fe III transport via ABC system periplasm
   ATP [cytosol] + H2O [cytosol] + Salmochelin-S4-Fe-III [periplasm] → ADP [cytosol] + H+ [cytosol] + Phosphate [cytosol] + Salmochelin-S4-Fe-III [cytosol]
   Genes: AAN79150_1 and AAN79151_1 and AAN79152_1 and AAN79154_1

48. Salmochelin S4 Fe III reduction Fe III unloading
   Reduced riboflavin + 2 Salmochelin-S4-Fe-III → 2 Fe2+ + 2 H+ + Riboflavin + 2 Salmochelin-S4  (cytosol)

49. Salmochelin S4 transport secretion periplasm
   H+ [periplasm] + Salmochelin-S4 [periplasm] → H+ [cytosol] + Salmochelin-S4 [extracellular space]

50. Sulfate transport in via proton symport (periplasm to cytoplasm)
   H+ [periplasm] + Sulfate [periplasm] → H+ [cytosol] + Sulfate [cytosol]
   Genes: AAN80129_1

51. Sulfate transport via ABC system (periplasm), EC 3.6.3.25
   ATP [cytosol] + H2O [cytosol] + Sulfate [periplasm] → ADP [cytosol] + H+ [cytosol] + Phosphate [cytosol] + Sulfate [cytosol]
   Genes: (AAN79313_1 and AAN79314_1 and AAN79315_1) or (AAN81406_1 and AAN81407_1 and AAN81408_1 and AAN81409_1) or (AAN81406_1 and AAN81407_1 and AAN81408_1 and AAN83297_1)

52. Thiosulfate transport via ABC system (periplasm), EC 3.6.3.25
   ATP [cytosol] + H2O [cytosol] + Thiosulfate [periplasm] → ADP [cytosol] + H+ [cytosol] + Phosphate [cytosol] + Thiosulfate [cytosol]
   Genes: (AAN81406_1 and AAN81407_1 and AAN81408_1 and AAN81409_1) or (AAN81406_1 and AAN81407_1 and AAN81408_1 and AAN83297_1)

53. Cadmium (Cd+2) ABC transporter (periplasm), EC 3.6.3.46
   ATP [cytosol] + Cadmium [cytosol] + H2O [cytosol] → ADP [cytosol] + H+ [cytosol] + Phosphate [cytosol] + Cadmium [periplasm]
   Genes: AAN82698_1

54. Cadmium (+2) transport in via permease (no H+)
   Cadmium [periplasm] → Cadmium [cytosol]
   Genes: AAN82233_1

55. Cadmium (Cd+2) transport out via proton antiport (periplasm)
   Cadmium [cytosol] + H+ [periplasm] → H+ [cytosol] + Cadmium [periplasm]
   Genes: AAN79300_1 or AAN83294_1

56. Cobalt (Co+2) ABC transporter (periplasm)
   ATP [cytosol] + Co2+ [cytosol] + H2O [cytosol] → ADP [cytosol] + H+ [cytosol] + Phosphate [cytosol] + Co2+ [periplasm]
   Genes: AAN82698_1

57. Cobalt transport in via permease (no H+)
   Co2+ [periplasm] → Co2+ [cytosol]
   Genes: AAN82233_1 or AAN83170_1

58. Cobalt (Co+2) transport out via proton antiport (periplasm)
   Co2+ [cytosol] + H+ [periplasm] → H+ [cytosol] + Co2+ [periplasm]
   Genes: AAN79300_1 or AAN83294_1

59. Potassium ABC transporter (periplasm), EC 3.6.3.12
   ATP [cytosol] + H2O [cytosol] + Potassium [periplasm] → ADP [cytosol] + H+ [cytosol] + Potassium [cytosol] + Phosphate [cytosol]
   Genes: (AAN79254_1 and AAN79255_1 and AAN79256_1) or (AAN79254_1 and AAN79255_1 and AAN79256_1 and AAN79257_1)

60. Potassium transport out via proton antiport (periplasm)
   Potassium [cytosol] + H+ [periplasm] → H+ [cytosol] + Potassium [periplasm]
   Genes: AAN78553_1 or AAN79076_1 or AAN79400_1 or AAN80143_1 or AAN80514_1 or AAN81173_1 or AAN82563_1

61. Potassium transport in via proton symport (periplasm)
   H+ [periplasm] + Potassium [periplasm] → H+ [cytosol] + Potassium [cytosol]
   Genes: AAN80182_1 or AAN83107_1 or (AAN80234_1 and AAN82488_1) or (AAN80234_1 and AAN82488_1 and AAN83229_1)

62. Manganese (Mn+2) transport out via proton antiport (periplasm)
   Mn2+ [cytosol] + H+ [periplasm] → H+ [cytosol] + Mn2+ [periplasm]
   Genes: AAN79300_1 or AAN83294_1

63. Manganese transport in via permease (no H+)
   Mn2+ [periplasm] → Mn2+ [cytosol]
   Genes: AAN82233_1

64. Manganese Mn2 transport via ABC system periplasm, EC 3.6.3.35
   ATP [cytosol] + H2O [cytosol] + Mn2+ [periplasm] → ADP [cytosol] + H+ [cytosol] + Mn2+ [cytosol] + Phosphate [cytosol]
   Genes: (AAN80065_1 and AAN80066_1 and AAN80067_1 and AAN80068_1) or (AAN80066_1 and AAN80067_1 and AAN80068_1 and AAN80284_1)

65. Nickle (Ni+2) ABC transporter (periplasm), EC 3.6.3.24
   ATP [cytosol] + H2O [cytosol] + Nickel [cytosol] → ADP [cytosol] + H+ [cytosol] + Phosphate [cytosol] + Nickel [periplasm]
   Genes: AAN82698_1

66. Nickel (+2) transport in via permease (no H+)
   Nickel [periplasm] → Nickel [cytosol]
   Genes: AAN83170_1

67. Nickle (Ni+2) transport out via proton antiport (periplasm)
   Nickel [cytosol] + H+ [periplasm] → H+ [cytosol] + Nickel [periplasm]
   Genes: AAN79300_1 or AAN83294_1

68. Nickel transport via ABC system (uptake, periplasm), EC 3.6.3.24
   ATP [cytosol] + H2O [cytosol] + Nickel [periplasm] → ADP [cytosol] + H+ [cytosol] + Nickel [cytosol] + Phosphate [cytosol]
   Genes: AAN83762_1 or (AAN82705_1 and AAN82706_1 and AAN82707_1 and AAN82708_1 and AAN82709_1)

69. Nitrite transport in via proton symport, reversible (periplasm)
   H+ [periplasm] + Nitrite [periplasm] ⇌ H+ [cytosol] + Nitrite [cytosol]
   Genes: AAN80151_1 or AAN82581_1

70. Nitrate transport in via nitrite antiport (periplasm)
   Nitrite [cytosol] + Nitrate [periplasm] → Nitrate [cytosol] + Nitrite [periplasm]
   Genes: AAN80151_1 or AAN80361_1

71. Zinc (Zn+2) ABC transporter, efflux (periplasm), EC 3.6.3.5
   ATP [cytosol] + H2O [cytosol] + Zinc [cytosol] → ADP [cytosol] + H+ [cytosol] + Phosphate [cytosol] + Zinc [periplasm]
   Genes: AAN82698_1

72. Zinc transport in via permease (no H+)
   Zinc [periplasm] → Zinc [cytosol]
   Genes: AAN82233_1

73. Zinc (Zn+2) transport out via proton antiport (periplasm)
   Zinc [cytosol] + H+ [periplasm] → H+ [cytosol] + Zinc [periplasm]
   Genes: AAN79300_1 or AAN83294_1

74. Zinc (Zn+2) transport via ABC system (periplasm), EC 3.6.3.5
   ATP [cytosol] + H2O [cytosol] + Zinc [periplasm] → ADP [cytosol] + H+ [cytosol] + Phosphate [cytosol] + Zinc [cytosol]
   Genes: AAN80728_1 and AAN80729_1 and AAN80730_1

Genes: AAN81462_1, AAN79804_1, AAN82737_1, AAN80143_1, AAN82396_1, AAN82698_1, AAN79300_1, AAN83294_1, AAN82233_1, AAN78684_1, AAN80443_1, AAN81378_1, AAN83170_1, AAN78646_1, AAN82201_1, AAN80245_1, AAN80617_1, AAN79146_1, AAN79709_1, AAN79728_1, AAN79546_1, AAN79060_1, AAN82624_1, AAN83679_1, AAN81381_1, AAN79150_1, AAN79151_1, AAN79152_1, AAN79154_1, AAN82225_1, AAN83085_1, AAN78680_1, AAN78681_1, AAN78682_1, AAN82754_1, AAN83866_1, AAN79254_1, AAN79255_1, AAN79256_1, AAN79257_1, AAN80182_1, AAN83107_1, AAN80234_1, AAN82488_1, AAN83229_1, AAN78553_1, AAN79076_1, AAN79400_1, AAN80514_1, AAN81173_1, AAN82563_1, AAN82755_1, AAN83762_1, AAN80065_1, AAN80066_1, AAN80067_1, AAN80068_1, AAN80284_1, AAN79313_1, AAN79314_1, AAN79315_1, AAN81406_1, AAN81407_1, AAN81408_1, AAN81409_1, AAN83297_1, AAN80099_1, AAN78524_1, AAN80105_1, AAN79048_1, AAN82705_1, AAN82706_1, AAN82707_1, AAN82708_1, AAN82709_1, AAN80151_1, AAN82581_1, AAN80361_1, AAN82168_1, AAN82727_1, AAN83081_1, AAN83083_1, AAN83084_1, AAN80129_1, AAN80728_1, AAN80729_1, AAN80730_1

Subsystem: Inorganic Ion Transport and Metabolism